rm_C_griseus (natJimenez/eukaryo_methods): inositol diphosphates biosynthesis
Organism: an organism or community that the file does not name
3 reactions and 5 genes.
The model file names no subsystems; reactions are grouped by the subsystem or pathway that their identifiers have in BiGG, VMH, KEGG or MetaCyc, so a group may be only a fragment of its pathway.

- ATP + phytate → 1D-myoinositol 5-diphosphate 1,2,3,4,6-pentakisphosphate + ADP + H+ in the system. inositol hexakisphosphate 5-kinase;inositol hexakisphosphate kinase (EC 2.7.4.21), encoded by EGV92126.1 or EGW08925.1 or EGW13294.1.
- 1D-myoinositol 5-diphosphate 1,2,3,4,6-pentakisphosphate + ATP → ADP + 1D-myo-inositol 1,5-bis(diphosphate) 2,3,4,6-tetrakisphosphate in the system. 5-diphosphoinositol-pentakisphosphate 1-kinase (EC 2.7.4.24), encoded by EGV97210.1 or EGW02942.1.
- ATP + phytate → ADP + 1D-myo-inositol 1-diphosphate 2,3,4,5,6-pentakisphosphate + H+ in the system. inositol hexakisphosphate 1-kinase (EC 2.7.4.24), encoded by EGV97210.1 or EGW02942.1.

Genes: EGV92126.1, EGW08925.1, EGW13294.1, EGV97210.1, EGW02942.1